Lachnospiraceae_species_MODEL (pavan-kumar-s/community_modelling): One carbon pool by folate
Organism: an organism or community that the file does not name
9 reactions and 7 genes.
The model file names no subsystems; reactions are grouped by the subsystem or pathway that their identifiers have in BiGG, VMH, KEGG or MetaCyc, so a group may be only a fragment of its pathway.

1. 5-methyltetrahydrofolate:NADP+ oxidoreductase, EC 1.5.1.20
   NADP + 5-Methyltetrahydrofolate <=> NADPH + H+ + 5-10-Methylenetetrahydrofolate  (cytosol)
   Genes: Lachnospiraceae_species.CDS.2131
   Rhea 19820; KEGG R01224; MetaNetX MNXR141868, MNXR101752

2. 5,10-methylenetetrahydrofolate:NADP+ oxidoreductase, EC 1.5.1.5
   NADP + 5-10-Methylenetetrahydrofolate <=> NADPH + 5-10-Methenyltetrahydrofolate  (cytosol)
   Genes: Lachnospiraceae_species.CDS.855
   Rhea 22815; KEGG R01220; MetaNetX MNXR101749, MNXR141865

3. 5,10-Methenyltetrahydrofolate 5-hydrolase(decyclizing), EC 3.5.4.9
   H2O + 5-10-Methenyltetrahydrofolate <=> H+ + 10-Formyltetrahydrofolate  (cytosol)
   Genes: Lachnospiraceae_species.CDS.855
   Rhea 23703; KEGG R01655; MetaNetX MNXR101748

4. rxn03005, EC 2.1.2.2
   2 H+ + Tetrahydrofolate + N-Formyl-GAR <=> H2O + 5-10-Methenyltetrahydrofolate + GAR  (cytosol)
   Genes: Lachnospiraceae_species.CDS.23
   Rhea 31134; KEGG R04326; MetaNetX MNXR139269

5. S-Aminomethyldihydrolipoylprotein:(6S)-tetrahydrofolate aminomethyltransferase (ammonia-forming), EC 2.1.2.10
   H2O + 5-10-Methenyltetrahydrofolate <=> H+ + 5-Formyltetrahydrofolate  (cytosol)
   Genes: Lachnospiraceae_species.CDS.389
   KEGG R02300; MetaNetX MNXR99614

6. 5-Formyltetrahydrofolate cyclo-ligase (ADP-forming), EC 6.3.3.2
   ATP + 5-Formyltetrahydrofolate => ADP + Phosphate + 5-10-Methenyltetrahydrofolate  (cytosol)
   Genes: Lachnospiraceae_species.CDS.932
   Rhea 10491; KEGG R02301; MetaNetX MNXR99668

7. Formate:tetrahydrofolate ligase (ADP-forming), EC 6.3.4.3
   ATP + Formate + Tetrahydrofolate => ADP + Phosphate + 10-Formyltetrahydrofolate  (cytosol)
   Genes: Lachnospiraceae_species.CDS.1201
   KEGG R00943; MetaNetX MNXR139016

8. 5,6,7,8-Tetrahydrofolate:NADP+ oxidoreductase, EC 1.5.1.3
   NADP + Tetrahydrofolate <=> NADPH + H+ + Dihydrofolate  (cytosol)
   Genes: Lachnospiraceae_species.CDS.1856
   Rhea 15011, 15012; KEGG R00939; MetaNetX MNXR139012

9. Dihydrofolate:NADP+ oxidoreductase, EC 1.5.1.3
   NADP + Dihydrofolate <=> NADPH + H+ + Folate  (cytosol)
   Genes: Lachnospiraceae_species.CDS.1856
   Rhea 31106; KEGG R02236; MetaNetX MNXR97400